AGORA2 Escherichia coli 2 3916: Pyruvate metabolism
Organism: Escherichia coli 2 3916
33 reactions and 63 genes.

1. S-(2-Hydroxyacyl)glutathione hydrolase
   H2O + S-(2-Hydroxyacyl)glutathione ⇌ 2-Hydroxy carboxylate + Reduced glutathione  (cytosol)
   Genes: WP_000286498.1

2. Lactoylglutathione Lyase, EC 4.4.1.5
   Reduced glutathione + methylglyoxal → (R)-S-lactoylglutathionate(1-)  (cytosol)
   Genes: EC23916_RS10850 or WP_001237796.1

3. Hydroxyacylglutathione Hydrolase, EC 3.1.2.6
   H2O + (R)-S-lactoylglutathionate(1-) → Reduced glutathione + H+ + D-lactate  (cytosol)
   Genes: (WP_001052715.1 or EC23916_RS06595) or WP_000286498.1

4. D-Lactate dehydrogenase irreversible, EC 1.1.2.4, 1.1.2.5
   2 Ferricytochrome c + D-lactate → 2 Ferrocytochrome C + 2 H+ + Pyruvate  (cytosol)
   Genes: EC23916_RS03030 or EC23916_RS27595

5. 4-hydroxy-2-oxohexanoate pyruvate-lyase (propanal-forming)
   Propanal + Pyruvate ⇌ 4-Hydroxy-2-oxohexanoate  (cytosol)
   Genes: WP_001013499.1 or EC23916_RS07175

6. D-Lactate Dehydrogenase, EC 1.1.1.28
   D-lactate + NAD+ ⇌ H+ + NADH + Pyruvate  (cytosol)
   Genes: (EC23916_RS03030 or EC23916_RS27595) or (EC23916_RS03030 or EC23916_RS27595)

7. pyruvate formate lyase, EC 2.3.1.54
   CoA + Pyruvate → Acetyl-CoA + Formate  (cytosol)
   Genes: (EC23916_RS30005 or EC23916_RS13410 or EC23916_RS24350 or EC23916_RS12835 or EC23916_RS30705) or (EC23916_RS30010 or EC23916_RS13405 or EC23916_RS12840)

8. acetaldehyde dehydrogenase (acetylating), EC 1.2.1.10
   Acetaldehyde + CoA + NAD+ ⇌ Acetyl-CoA + H+ + NADH  (cytosol)
   Genes: EC23916_RS05965 or EC23916_RS14255 or WP_000044314.1

9. Acetyl-CoA:carbon-dioxide ligase (ADP-forming), EC 6.4.1.2
   Acetyl-CoA + Carboxybiotin-carboxyl-carrier protein → Holocarboxylase (biotin covalent bound to Lys residue of apoC) + Malonyl-CoA  (cytosol)
   Genes: EC23916_RS06455 and EC23916_RS04075

10. Pyruvate-flavodoxin oxidoreductase (EC 1.2.7.-), EC 1.2.7.1
   Acetyl-CoA + CO2 + Reduced ferredoxin ⇌ CoA + Oxidized ferredoxin + H+ + Pyruvate  (cytosol)
   Genes: EC23916_RS27580

11. pyruvate oxidase, EC 1.2.2.2
   H2O + Pyruvate + Ubiquinone-8 → Acetate + CO2 + Ubiquinol-8  (cytosol)
   Genes: EC23916_RS13055

12. acetate kinase, EC 2.7.2.1
   Acetate + ATP ⇌ Acetyl phosphate + ADP  (cytosol)
   Genes: (WP_000095707.1 or EC23916_RS24355 or EC23916_RS03975) or EC23916_RS24355

13. acylphosphatase (2), EC 3.6.1.7
   Acetyl phosphate + H2O → Acetate + H+ + phosphate  (cytosol)
   Genes: EC23916_RS12490

14. Pyrophosphate:acetate phosphotransferase
   Acetate + Diphosphate → Acetyl phosphate + phosphate  (cytosol)
   Genes: EC23916_RS07035 or EC23916_RS08000 or WP_000855388.1

15. phosphotransacetylase, EC 2.3.1.8
   Acetyl-CoA + phosphate ⇌ Acetyl phosphate + CoA  (cytosol)
   Genes: EC23916_RS03980 or WP_000086723.1

16. Formate-hydrogen lyase, EC 1.2.1.2, 1.12.1.2
   Formate + H+ → CO2 + Hydrogen  (cytosol)

17. D-lactate dehydrogenase, EC 1.1.2.4
   D-lactate + Ubiquinone-8 → Pyruvate + Ubiquinol-8  (cytosol)
   Genes: EC23916_RS03030 or EC23916_RS27595

18. L-Citramalyl-CoA hydro-lyase
   (3S)-citramalyl-CoA(5-) ⇌ H2O + itaconyl-CoA(5-)  (cytosol)
   Genes: EC23916_RS27335

19. aldehyde dehydrogenase (aminoacetaldehyde, nad[c]), EC 1.2.1.3
   Aminoacetaldehyde + H2O + NAD+ ⇌ Glycine + 2 H+ + NADH  (cytosol)
   Genes: WP_000153502.1 or WP_000183980.1

20. (R)-Acetoin racemase
   (R)-Acetoin ⇌ (S)-Acetoin  (cytosol)
   Genes: WP_000816280.1 or EC23916_RS25740

21. 2-Oxogluterate synthase, EC 1.2.4.2, 1.8.1.4, 2.3.1.61
   CO2 + NADH + Succinyl-CoA → 2-Oxoglutarate + CoA + NAD+  (cytosol)
   Genes: EC23916_RS23290 or EC23916_RS23295

22. alcohol dehydrogenase (glycerol), EC 1.1.1.1
   D-Glyceraldehyde + H+ + NADH ⇌ Glycerol + NAD+  (cytosol)
   Genes: EC23916_RS20905 or WP_000741518.1 or WP_001058802.1 or EC23916_RS26815 or EC23916_RS05965 or EC23916_RS07045 or EC23916_RS10125

23. Lactaldehyde Dehydrogenase, EC 1.2.1.22
   H2O + (S)-lactaldehyde + NAD+ → 2 H+ + L-lactate + NADH  (cytosol)
   Genes: EC23916_RS26810 or EC23916_RS27760

24. S lactate acetaldehyde lyase formate forming
   L-lactate → Acetaldehyde + Formate  (cytosol)
   Genes: EC23916_RS21510

25. L-Lactate dehydrogenase, irreversible
   2 Ferricytochrome c + L-lactate → 2 Ferrocytochrome C + 2 H+ + Pyruvate  (cytosol)
   Genes: EC23916_RS26905

26. L-Lactate dehydrogenase (ubiquinone), EC 1.1.2.3
   L-lactate + Ubiquinone-8 → Pyruvate + Ubiquinol-8  (cytosol)
   Genes: EC23916_RS26905

27. L-Lactate dehydrogenase (menaquinone), EC 1.1.2.3
   L-lactate + Menaquinone 8 → Menaquinol 8 + Pyruvate  (cytosol)
   Genes: EC23916_RS26905

28. Lactaldehyde reductase (glycolaldehyde)
   glycolaldehyde + H+ + NADH ⇌ 1,2-Ethanediol + NAD+  (cytosol)
   Genes: WP_000013588.1 or EC23916_RS16865

29. Malic Enzyme (NADP), EC 1.1.1.40
   L-malate + NADP+ → CO2 + NADPH + Pyruvate  (cytosol)
   Genes: WP_000342644.1 or EC23916_RS14295

30. Dihydroxyacetone phosphotransferase, EC 2.7.1.121
   glycerone + Phosphoenolpyruvate → Dihydroxyacetone phosphate + Pyruvate  (cytosol)
   Genes: EC23916_RS05730 or EC23916_RS05730 or EC23916_RS05730 or EC23916_RS05735 or EC23916_RS05730 or EC23916_RS05740

31. Methylglyoxal Synthase, EC 4.2.3.3
   Dihydroxyacetone phosphate → methylglyoxal + phosphate  (cytosol)
   Genes: EC23916_RS12520 or WP_001372556.1

32. phosphoenolpyruvate carboxylase, EC 4.1.1.31
   CO2 + H2O + Phosphoenolpyruvate → H+ + Oxaloacetate + phosphate  (cytosol)
   Genes: WP_001005586.1 or EC23916_RS30030

33. Pyrophosphate:oxaloacetate carboxy-lyase (transphosphorylating)
   Oxaloacetate + Diphosphate → CO2 + Phosphoenolpyruvate + phosphate  (cytosol)
   Genes: EC23916_RS17535 or WP_000122080.1